ethanol degradation IV in an organism or community that the file does not name
Subsystem of filtered-Reactions.tbl (DriesClose/Validation-PaRMMoSaHN), a genome-scale metabolic model of an organism or community that the file does not name. It holds 3 reactions and 1 gene.

1. hydrogen-peroxide:hydrogen-peroxide oxidoreductase, EC 1.11.1.6, 1.11.1.21
   2 H2O2 -> 2 H2O + O2  (cytosol)
   Genes: NOEMGP_01435

2. methanol:hydrogen-peroxide oxidoreductase, EC 1.11.1.6, 1.11.1.21
   H2O2 + Methanol -> 2 H2O + Formaldehyde  (cytosol)
   Genes: NOEMGP_01435

3. Hydorogen-peroxide:hydrogen-peroxide oxidoreductase, EC 1.11.1.6, 1.11.1.21
   4 O2 + 2 3-Hydroxyanthranilate -> 2 H+ + 2 H2O2 + 2 O2- + Cinnavalininate  (cytosol)
   Genes: NOEMGP_01435